A KEGG organism pathway
Organism: Chrysemys picta (western painted turtle) (Eukaryotes > Animals > Reptiles > Testudines) (part 9 of 14)
The steps and any description are KEGG's general ones. This genome's genes are matched to them by orthology.

## Further reactions
  Adenosine <=> Adenine. Adenosine + Orthophosphate <=> Adenine + alpha-D-Ribose 1-phosphate (R01561, EC 2.4.2.1). Catalysed by purine-nucleoside phosphorylase: PNP; purine-nucleoside/S-methyl-5'-thioadenosine phosphorylase / adenosine deaminase: 101942707.
  AMP <=> Adenine. AMP + Diphosphate <=> Adenine + 5-Phospho-alpha-D-ribose 1-diphosphate (R00190, EC 2.4.2.7). Catalysed by adenine phosphoribosyltransferase: APRT (101935172).
  P1,P4-Bis(5'-adenosyl)tetraphosphate <=> ATP. P1,P4-Bis(5'-adenosyl)tetraphosphate + H2O <=> ATP + AMP (R00184, EC 3.6.1.17). Catalysed by bis(5'-nucleosidyl)-tetraphosphatase: NUDT2 (101952762).
  ATP <=> AMP. ATP + H2O <=> AMP + Diphosphate (R00087, EC 3.6.1.9). Catalysed by ectonucleotide pyrophosphatase/phosphodiesterase family member 1/3: ENPP1, ENPP3.
  ATP <=> 3',5'-Cyclic AMP. ATP <=> 3',5'-Cyclic AMP + Diphosphate (R00089, EC 4.6.1.1). Catalysed by adenylate cyclase 1: ADCY1; adenylate cyclase 2: ADCY2; adenylate cyclase 3: ADCY3; adenylate cyclase 4: ADCY4; adenylate cyclase 5: ADCY5; adenylate cyclase 6: ADCY6; adenylate cyclase 7: ADCY7; adenylate cyclase 8: ADCY8; adenylate cyclase 9: ADCY9.
  3',5'-Cyclic AMP <=> AMP. 3',5'-Cyclic AMP + H2O <=> AMP (R00191, EC 3.1.4.17, 3.1.4.53). Catalysed by cAMP-specific phosphodiesterase 4: 101932263, PDE4A (101939386), PDE4C (101943862), PDE4D (101950248), PDE4B (101951805); cGMP-inhibited 3',5'-cyclic phosphodiesterase B: PDE3B; dual 3',5'-cyclic-AMP and -GMP phosphodiesterase 11: PDE11A; calcium/calmodulin-dependent 3',5'-cyclic nucleotide phosphodiesterase: PDE1A, PDE1C, PDE1B; cGMP-dependent 3',5'-cyclic phosphodiesterase: PDE2A; high affinity cAMP-specific 3',5'-cyclic phosphodiesterase 7: PDE7B (101940493), PDE7A (101953980); high affinity cAMP-specific and IBMX-insensitive 3',5'-cyclic phosphodiesterase 8: PDE8A (101937122), PDE8B (101937981); cAMP and cAMP-inhibited cGMP 3',5'-cyclic phosphodiesterase 10: PDE10A; cGMP-inhibited 3',5'-cyclic phosphodiesterase A: PDE3A.
  dATP <=> dADP. dATP + Pyruvate <=> dADP + Phosphoenolpyruvate (R01138, EC 2.7.1.40). Catalysed by pyruvate kinase: PKM; pyruvate kinase isozymes R/L: PKLR.
  dADP <=> dAMP. ATP + dAMP <=> ADP + dADP (R01547, EC 2.7.4.3). Catalysed by adenylate kinase: AK7, AK1, AK5, 101942472, AK8, AK4, AK2; adenylate kinase: AK6; adenylate/nucleoside-diphosphate kinase: AK9.
  dAMP <=> Deoxyadenosine. dAMP + H2O <=> Deoxyadenosine + Orthophosphate (R02088, EC 3.1.3.5, 3.1.3.89). Catalysed by 5'-nucleotidase: NT5M, 101931885, NT5C, NT5C2, NT5C1B, NT5C1A, NT5DC4, 101953472; 5'-deoxynucleotidase: HDDC2; 5'-nucleotidase: NT5E.
  Deoxyadenosine <=> Deoxyinosine. Deoxyadenosine + H2O <=> Deoxyinosine + Ammonia (R02556, EC 3.5.4.4). Catalysed by adenosine deaminase: 101942120, ADA; adenosine deaminase CECR1: ADA2.
  Deoxyadenosine <=> Adenine. Deoxyadenosine + Orthophosphate <=> Adenine + 2-Deoxy-D-ribose 1-phosphate (R02557, EC 2.4.2.1). Catalysed by purine-nucleoside phosphorylase: PNP.
  dAMP <=> Deoxyadenosine. ATP + Deoxyadenosine <=> ADP + dAMP (R02089, EC 2.7.1.76). Catalysed by deoxycitidine/deoxyadenosine/deoxyguanosine kinase: DCK.
  Sulfite <=> Sulfate. Sulfite + Oxygen + H2O <=> Sulfate + Hydrogen peroxide (R00533, EC 1.8.3.1). Catalysed by sulfite oxidase: SUOX (101941991).
  Hydrogen sulfide <=> S-Sulfanylglutathione. Hydrogen sulfide + Glutathione + Quinone <=> S-Sulfanylglutathione + Hydroquinone (R11929, EC 1.8.5.8). Catalysed by eukaryotic sulfide quinone oxidoreductase: SQOR (101942158).
  S-Sulfanylglutathione <=> Sulfite. S-Sulfanylglutathione + Oxygen + H2O <=> Glutathione + Sulfite (R08678, EC 1.13.11.18). Catalysed by sulfur dioxygenase: 101936154, 101940172.
  Cob(I)yrinate a,c diamide <=> Adenosyl cobyrinate a,c diamide. Cob(I)yrinate a,c diamide + ATP <=> Adenosyl cobyrinate a,c diamide + Triphosphate (R05220, EC 2.5.1.17). Catalysed by cob(I)alamin adenosyltransferase: MMAB.
  1-(5'-Phosphoribosyl)-5-amino-4-imidazolecarboxamide <=> 5-Amino-4-imidazolecarboxyamide. 1-(5'-Phosphoribosyl)-5-amino-4-imidazolecarboxamide + Diphosphate <=> 5-Amino-4-imidazolecarboxyamide + 5-Phospho-alpha-D-ribose 1-diphosphate (R04378, EC 2.4.2.7). Catalysed by adenine phosphoribosyltransferase: APRT.
  Hypoxanthine <=> Deoxyinosine. Deoxyinosine + Orthophosphate <=> Hypoxanthine + 2-Deoxy-D-ribose 1-phosphate (R02748, EC 2.4.2.1). Catalysed by purine-nucleoside phosphorylase: PNP.
  IMP <=> Hypoxanthine. IMP + Diphosphate <=> Hypoxanthine + 5-Phospho-alpha-D-ribose 1-diphosphate (R01132, EC 2.4.2.8). Catalysed by hypoxanthine phosphoribosyltransferase: HPRT1.
  IMP <=> GMP. IMP + Ammonia + NADP+ <=> GMP + NADPH + H+ (R01134, EC 1.7.1.7). Catalysed by GMP reductase: GMPR2 (101938539), GMPR (101945340).
  Dimethylallyl diphosphate <=> tRNA containing 6-isopentenyladenosine. Dimethylallyl diphosphate + tRNA adenine <=> Diphosphate + tRNA containing 6-isopentenyladenosine (R01122, EC 2.5.1.75). Catalysed by tRNA dimethylallyltransferase: TRIT1 (101944481).
  3-Methyl-2-oxobutanoic acid <=> [Dihydrolipoyllysine-residue (2-methylpropanoyl)transferase] S-(2-methylpropanoyl)dihydrolipoyllysine. 3-Methyl-2-oxobutanoic acid + Enzyme N6-(lipoyl)lysine <=> [Dihydrolipoyllysine-residue (2-methylpropanoyl)transferase] S-(2-methylpropanoyl)dihydrolipoyllysine + CO2 (R01701, EC 1.2.4.4). Catalysed by 2-oxoisovalerate dehydrogenase E1 component subunit alpha: BCKDHA; 2-oxoisovalerate dehydrogenase E1 component subunit beta: BCKDHB.
  2-Oxobutanoate <=> 2-(alpha-Hydroxypropyl)thiamine diphosphate. 2-Oxobutanoate + Thiamin diphosphate <=> 2-(alpha-Hydroxypropyl)thiamine diphosphate + CO2 (R10996, EC 1.2.4.4). Catalysed by 2-oxoisovalerate dehydrogenase E1 component subunit alpha: BCKDHA; 2-oxoisovalerate dehydrogenase E1 component subunit beta: BCKDHB.
  2-(alpha-Hydroxypropyl)thiamine diphosphate <=> Enzyme N6-(S-propyldihydrolipoyl)lysine. 2-(alpha-Hydroxypropyl)thiamine diphosphate + Enzyme N6-(lipoyl)lysine <=> Enzyme N6-(S-propyldihydrolipoyl)lysine + Thiamin diphosphate (R10997, EC 1.2.4.4). Catalysed by 2-oxoisovalerate dehydrogenase E1 component subunit alpha: BCKDHA; 2-oxoisovalerate dehydrogenase E1 component subunit beta: BCKDHB.
  (S)-3-Methyl-2-oxopentanoic acid <=> [Dihydrolipoyllysine-residue (2-methylpropanoyl)transferase] S-(2-methylbutanoyl)dihydrolipoyllysine. (S)-3-Methyl-2-oxopentanoic acid + Enzyme N6-(lipoyl)lysine <=> [Dihydrolipoyllysine-residue (2-methylpropanoyl)transferase] S-(2-methylbutanoyl)dihydrolipoyllysine + CO2 (R04225, EC 1.2.4.4). Catalysed by 2-oxoisovalerate dehydrogenase E1 component subunit alpha: BCKDHA; 2-oxoisovalerate dehydrogenase E1 component subunit beta: BCKDHB.
  (S)-2-Methylbutanoyl-CoA <=> [Dihydrolipoyllysine-residue (2-methylpropanoyl)transferase] S-(2-methylbutanoyl)dihydrolipoyllysine. (S)-2-Methylbutanoyl-CoA + Enzyme N6-(dihydrolipoyl)lysine <=> CoA + [Dihydrolipoyllysine-residue (2-methylpropanoyl)transferase] S-(2-methylbutanoyl)dihydrolipoyllysine (R03174, EC 2.3.1.168). Catalysed by 2-oxoisovalerate dehydrogenase E2 component (dihydrolipoyl transacylase): DBT.
  D-Fructose <=> D-Fructose 6-phosphate. ATP + D-Fructose <=> ADP + D-Fructose 6-phosphate (R00760, EC 2.7.1.1). Catalysed by hexokinase: HK1, HKDC1, 101943345, HK3.
  D-Fructose <=> D-Fructose 1-phosphate. ATP + D-Fructose <=> ADP + D-Fructose 1-phosphate (R00866, EC 2.7.1.3). Catalysed by ketohexokinase: KHK (101931226).
  D-Fructose 1-phosphate <=> Glycerone phosphate. D-Fructose 1-phosphate <=> Glycerone phosphate + D-Glyceraldehyde (R02568, EC 4.1.2.13). Catalysed by fructose-bisphosphate aldolase, class I: ALDOB, ALDOA, ALDOC.
  alpha-D-Glucose <=> beta-D-Glucose (R01602, EC 5.1.3.3). Catalysed by aldose 1-epimerase: GALM.
  beta-D-Glucose <=> beta-D-Glucose 6-phosphate. ATP + beta-D-Glucose <=> ADP + beta-D-Glucose 6-phosphate (R01600, EC 2.7.1.1, 2.7.1.2). Catalysed by hexokinase: HK1, HKDC1, 101943345, HK3; glucokinase: GCK.
  beta-D-Glucose <=> beta-D-Glucose 6-phosphate. beta-D-Glucose + ADP <=> beta-D-Glucose 6-phosphate + AMP (R09086, EC 2.7.1.147). Catalysed by ADP-dependent glucokinase: ADPGK.
  alpha-D-Glucose <=> Dextrin. Dextrin + H2O <=> D-Glucose + Dextrin (R01791, EC 3.2.1.3). Catalysed by maltase-glucoamylase: SI (101936465).
  alpha-D-Glucose 6-phosphate <=> alpha-D-Glucose. alpha-D-Glucose 6-phosphate + H2O <=> alpha-D-Glucose + Orthophosphate (R01788, EC 3.1.3.9). Catalysed by glucose-6-phosphatase: 101945797, 101946077, G6PC2 (101948116), G6PC3 (101952165), 101953973.
  (Man)1 (Ser/Thr)1 <=> (GlcNAc)1 (Man)1 (Ser/Thr)1. UDP-N-acetyl-D-glucosamine + G13027 <=> UDP + G13026 (R07619, EC 2.4.1.-). Catalysed by beta-1,2-N-acetylglucosaminyltransferase: POMGNT1 (101946873).
  (GlcNAc)1 (Man)1 (Ser/Thr)1 <=> (GlcNAc)2 (Man)1 (Ser/Thr)1. UDP-N-acetyl-D-glucosamine + G13026 <=> UDP + G13028 (R07621, EC 2.4.1.-). Catalysed by mannosyl alpha-1,6-glycoprotein beta-1,6-N-acetyl-glucosaminyltransferase, isozyme B: MGAT5B.
  CTP <=> CMP. CTP + H2O <=> CMP + Diphosphate (R00515, EC 3.6.1.9, 3.6.1.-). Catalysed by ectonucleotide pyrophosphatase/phosphodiesterase family member 1/3: ENPP1, ENPP3; putative bifunctional nucleoside triphosphate pyrophosphatase / methyltransferase: ASMTL (101937587).
  CMP <=> Cytidine. CMP + H2O <=> Cytidine + Orthophosphate (R00511, EC 3.1.3.5, 3.1.3.91). Catalysed by 5'-nucleotidase: NT5M, 101931885, NT5C, NT5C2, NT5C1B, NT5C1A, NT5DC4, 101953472; 5'-nucleotidase: NT5E; 7-methylguanosine nucleotidase: NT5C3A (101931695), NT5C3B (101942373).
  Cytidine <=> Uridine. Cytidine + H2O <=> Uridine + Ammonia (R01878, EC 3.5.4.5). Catalysed by cytidine deaminase: CDA (101942631).
  Malonate <=> Malonyl-CoA. ATP + Malonate + CoA <=> AMP + Diphosphate + Malonyl-CoA (R12300, EC 6.2.1.76, 6.2.1.-). Catalysed by malonyl-CoA/methylmalonyl-CoA synthetase: ACSF3.
  Uracil <=> Pseudouridine 5'-phosphate. Uracil + D-Ribose 5-phosphate <=> Pseudouridine 5'-phosphate + H2O (R01055, EC 4.2.1.70). Catalysed by pseudouridylate synthase / pseudouridine kinase: 101947688.
  CMP <=> Cytidine. ATP + Cytidine <=> ADP + CMP (R00513, EC 2.7.1.48). Catalysed by uridine kinase: UCK1 (101931198), UCK2 (101932370), 101939164, UCKL1 (101947254).
  CMP <=> Cytidine. UTP + Cytidine <=> UDP + CMP (R00516). Catalysed by uridine kinase: UCK1, UCK2, 101939164, UCKL1.
  CMP <=> Cytidine. GTP + Cytidine <=> GDP + CMP (R00517, EC 2.7.1.48). Catalysed by uridine kinase: UCK1, UCK2, 101939164, UCKL1.
  CMP <=> Cytidine. dATP + Cytidine <=> dADP + CMP (R01548). Catalysed by uridine kinase: UCK1, UCK2, 101939164, UCKL1.
  CMP <=> Cytidine. dGTP + Cytidine <=> dGDP + CMP (R02091). Catalysed by uridine kinase: UCK1, UCK2, 101939164, UCKL1.
  CMP <=> Cytidine. dCTP + Cytidine <=> dCDP + CMP (R02371). Catalysed by uridine kinase: UCK1, UCK2, 101939164, UCKL1.
  CMP <=> Cytidine. dUTP + Cytidine <=> dUDP + CMP (R02372). Catalysed by uridine kinase: UCK1, UCK2, 101939164, UCKL1.
  CTP <=> CDP. CTP + H2O <=> CDP + Orthophosphate (R00569, EC 3.6.1.5). Catalysed by apyrase: 101944035, 101946123, ENTPD8, ENTPD1, ENTPD3.
  CDP <=> CMP. ATP + CMP <=> ADP + CDP (R00512, EC 2.7.4.14). Catalysed by UMP-CMP kinase: CMPK1; UMP-CMP kinase 2, mitochondrial: CMPK2.
  CDP <=> CMP. CDP + H2O <=> CMP + Orthophosphate (R00514, EC 3.6.1.5). Catalysed by apyrase: 101944035, 101946123, ENTPD8, ENTPD1, ENTPD3.
  dCTP <=> dCMP. dCTP + H2O <=> dCMP + Diphosphate (R01668, EC 3.6.1.12). Catalysed by dCTP diphosphatase: DCTPP1 (103306816).
  UTP <=> UDP. UTP + H2O <=> UDP + Orthophosphate (R00159, EC 3.6.1.5). Catalysed by apyrase: 101944035, 101946123, ENTPD8, ENTPD1, ENTPD3.
  dUDP <=> dUMP. ATP + dUMP <=> ADP + dUDP (R02098, EC 2.7.4.9). Catalysed by dTMP kinase: DTYMK.
  dUMP <=> dCMP. dCMP + H2O <=> dUMP + Ammonia (R01663, EC 3.5.4.12). Catalysed by dCMP deaminase: DCTD (101939861).
  L-Lysine + Biotin <=> Biocytin. Biocytin + H2O <=> Biotin + L-Lysine (R01077, EC 3.5.1.12). Catalysed by biotinidase: BTD (101939105).
  D-Proline <=> 1-Pyrroline-2-carboxylate. D-Proline + Oxygen <=> 1-Pyrroline-2-carboxylate + Hydrogen peroxide (R02894, EC 1.4.3.3). Catalysed by D-amino-acid oxidase: DAO.
  Cadaverine <=> 5-Aminopentanal. Cadaverine + H2O + Oxygen <=> 5-Aminopentanal + Ammonia + Hydrogen peroxide (R06740, EC 1.4.3.21). Catalysed by primary-amine oxidase: 103306648.
  (S)-2,3,4,5-Tetrahydropyridine-2-carboxylate <=> L-Pipecolate. L-Pipecolate + Oxygen <=> (S)-2,3,4,5-Tetrahydropyridine-2-carboxylate + Hydrogen peroxide (R02204, EC 1.5.3.7). Catalysed by sarcosine oxidase / L-pipecolate oxidase: PIPOX.
  L-Serine <=> D-Serine (R00589, EC 5.1.1.18). Catalysed by serine racemase: SRR (101942835).
  L-Serine <=> Dehydroalanine. L-Serine <=> Dehydroalanine + H2O (R00590, EC 4.3.1.17). Catalysed by L-serine/L-threonine ammonia-lyase: 101933173, SDSL.
  L-Serine <=> L-Cysteine. L-Serine + Hydrogen sulfide <=> L-Cysteine + H2O (R00891, EC 4.2.1.22). Catalysed by cystathionine beta-synthase: 101931261, 101934026.
  L-Serine <=> 5,10-Methylenetetrahydromethanopterin. L-Serine + 5,6,7,8-Tetrahydromethanopterin <=> 5,10-Methylenetetrahydromethanopterin + Glycine + H2O (R09099, EC 2.1.2.1). Catalysed by glycine hydroxymethyltransferase: SHMT2, SHMT1.
  Chitin <=> N-Acetyl-D-glucosamine. Chitin + H2O <=> N-Acetyl-D-glucosamine + Chitin (R01206, EC 3.2.1.14). Catalysed by chitinase: 101940411.
  Chitin <=> Chitobiose. Chitin + H2O <=> Chitobiose + Chitin (R02334, EC 3.2.1.14). Catalysed by chitinase: 101940411.
  Chitobiose <=> N-Acetyl-D-glucosamine. Chitobiose + H2O <=> 2 N-Acetyl-D-glucosamine (R00022, EC 3.2.1.52). Catalysed by hexosaminidase: HEXA, HEXB.
  Uroporphyrinogen I <=> Coproporphyrinogen I. Uroporphyrinogen I <=> Coproporphyrinogen I + 4 CO2 (R04972, EC 4.1.1.37). Catalysed by uroporphyrinogen decarboxylase: UROD.
  Heme <=> Biliverdin. Heme + 3 [Reduced NADPH---hemoprotein reductase] + 3 Oxygen <=> Biliverdin + CO + Fe2+ + 3 [Oxidized NADPH---hemoprotein reductase] + 3 H2O (R00311, EC 1.14.14.18). Catalysed by heme oxygenase 1: HMOX1 (101950994); heme oxygenase 2: HMOX2 (101931937).
  Heme <=> Cytochrome c. Cytochrome c <=> Apocytochrome c + Heme (R02480, EC 4.4.1.17). Catalysed by cytochrome c heme-lyase: TLCD4 (101941245).
  Heme <=> Heme O. Heme + H2O + trans,trans-Farnesyl diphosphate <=> Heme O + Diphosphate (R07411, EC 2.5.1.141). Catalysed by heme o synthase: 101943495.
  Heme O <=> Heme A. Heme O + H2O + 2 Acceptor <=> Heme A + 2 Reduced acceptor (R07412, EC 1.17.99.9). Catalysed by heme a synthase: COX15 (101949463).
  L-Proline <=> Hydroxyproline. L-Proline + 2-Oxoglutarate + Oxygen <=> Hydroxyproline + Succinate + CO2 (R01252, EC 1.14.11.2). Catalysed by prolyl 4-hydroxylase: P4HA3 (101934564), P4HA2 (101943574), P4HA1 (101946513).
  Hydroxyproline <=> L-1-Pyrroline-3-hydroxy-5-carboxylate. Hydroxyproline + NAD+ <=> L-1-Pyrroline-3-hydroxy-5-carboxylate + NADH + H+ (R03291, EC 1.5.1.2). Catalysed by pyrroline-5-carboxylate reductase: PYCR3, PYCR1.
  Hydroxyproline <=> L-1-Pyrroline-3-hydroxy-5-carboxylate. Hydroxyproline + NADP+ <=> L-1-Pyrroline-3-hydroxy-5-carboxylate + NADPH + H+ (R03293, EC 1.5.1.2). Catalysed by pyrroline-5-carboxylate reductase: PYCR3, PYCR1.
  Hydroxyproline <=> L-1-Pyrroline-3-hydroxy-5-carboxylate. Hydroxyproline + Quinone <=> L-1-Pyrroline-3-hydroxy-5-carboxylate + Hydroquinone (R03295, EC 1.5.5.3). Catalysed by hydroxyproline dehydrogenase: PRODH2 (103306964).
  alpha-D-Ribose 1-phosphate <=> D-Ribose 5-phosphate (R01057, EC 5.4.2.2, 5.4.2.7). Catalysed by phosphoglucomutase: PGM1; phosphoglucomutase / phosphopentomutase: PGM2.
  UMP <=> UTP. UTP + H2O <=> UMP + Diphosphate (R00662, EC 3.6.1.9, 3.6.1.-). Catalysed by ectonucleotide pyrophosphatase/phosphodiesterase family member 1/3: ENPP1, ENPP3; putative bifunctional nucleoside triphosphate pyrophosphatase / methyltransferase: ASMTL.
  UMP <=> Uridine. UMP + H2O <=> Uridine + Orthophosphate (R00963, EC 3.1.3.5). Catalysed by 5'-nucleotidase: NT5M, 101931885, NT5C, NT5C2, NT5C1B, NT5C1A, NT5DC4, 101953472; 5'-nucleotidase: NT5E.
  UMP <=> Uridine. UTP + Uridine <=> UDP + UMP (R00967). Catalysed by uridine kinase: UCK1, UCK2, 101939164, UCKL1.
  UMP <=> Uridine. GTP + Uridine <=> GDP + UMP (R00968, EC 2.7.1.48). Catalysed by uridine kinase: UCK1, UCK2, 101939164, UCKL1.
  UMP <=> Uridine. ITP + Uridine <=> IDP + UMP (R00970). Catalysed by uridine kinase: UCK1, UCK2, 101939164, UCKL1.
  UMP <=> Uridine. dGTP + Uridine <=> dGDP + UMP (R01880). Catalysed by uridine kinase: UCK1, UCK2, 101939164, UCKL1.
  UMP <=> Uridine. dTTP + Uridine <=> dTDP + UMP (R02097). Catalysed by uridine kinase: UCK1, UCK2, 101939164, UCKL1.
  UMP <=> Uridine. dCTP + Uridine <=> dCDP + UMP (R02327). Catalysed by uridine kinase: UCK1, UCK2, 101939164, UCKL1.
  UMP <=> Uridine. dUTP + Uridine <=> dUDP + UMP (R02332). Catalysed by uridine kinase: UCK1, UCK2, 101939164, UCKL1.
  Riboflavin <=> FMN. FMN + H2O <=> Riboflavin + Orthophosphate (R00548, EC 3.1.3.2). Catalysed by tartrate-resistant acid phosphatase type 5: ACP5 (101932465); low molecular weight phosphotyrosine protein phosphatase: ACP1; lysosomal acid phosphatase: ACP2 (101941407).
  FAD <=> FMN. FAD + H2O <=> AMP + FMN (R00160, EC 3.6.1.9). Catalysed by ectonucleotide pyrophosphatase/phosphodiesterase family member 1/3: ENPP1, ENPP3.
  Thiamin diphosphate <=> Thiamin monophosphate. Thiamin diphosphate + H2O <=> Thiamin monophosphate + Orthophosphate (R00615, EC 3.6.1.15). Catalysed by nucleoside-triphosphatase: NTPCR.
  Thiamin diphosphate <=> Thiamin triphosphate. Thiamin triphosphate + H2O <=> Thiamin diphosphate + Orthophosphate (R00618, EC 3.6.1.28). Catalysed by thiamine-triphosphatase: 101954166.
  Thiamin diphosphate <=> Thiamin triphosphate. Thiamin diphosphate + ADP <=> Thiamin triphosphate + AMP (R11319, EC 2.7.4.3). Catalysed by adenylate kinase: AK7, AK1, AK5, 101942472, AK8, AK4, AK2.
  1-Phosphatidyl-D-myo-inositol <=> Inositol 1-phosphate. 1-Phosphatidyl-D-myo-inositol + H2O <=> Inositol 1-phosphate + 1,2-Diacyl-sn-glycerol (R03332, EC 3.1.4.11). Catalysed by phosphatidylinositol phospholipase C, gamma-1: 101930905, PLCG1; phosphatidylinositol phospholipase C, delta: PLCD3, PLCD1, PLCD4; phosphatidylinositol phospholipase C, beta: PLCB2, PLCB4, PLCB1, PLCB3; phosphatidylinositol phospholipase C, gamma-2: PLCG2; phosphatidylinositol phospholipase C, epsilon: PLCE1; phosphatidylinositol phospholipase C, zeta: PLCZ1; phosphatidylinositol phospholipase C, eta: PLCH2, PLCH1.
  Inositol 1-phosphate <=> myo-Inositol. Inositol 1-phosphate + H2O <=> myo-Inositol + Orthophosphate (R01185, EC 3.1.3.25). Catalysed by myo-inositol-1(or 4)-monophosphatase: IMPA2, IMPA1.
  myo-Inositol + CDP-diacylglycerol <=> 1-Phosphatidyl-D-myo-inositol. CDP-diacylglycerol + myo-Inositol <=> CMP + 1-Phosphatidyl-D-myo-inositol (R01802, EC 2.7.8.11). Catalysed by CDP-diacylglycerol--inositol 3-phosphatidyltransferase: CDIPT (101938540).
  1-Phosphatidyl-D-myo-inositol <=> 1-Phosphatidyl-1D-myo-inositol 3-phosphate. ATP + 1-Phosphatidyl-D-myo-inositol <=> ADP + 1-Phosphatidyl-1D-myo-inositol 3-phosphate (R03362, EC 2.7.1.137, 2.7.1.154). Catalysed by phosphatidylinositol 3-kinase: PIK3C3 (101944037); phosphatidylinositol-4-phosphate 3-kinase: PIK3C2G (101931624), PIK3C2B (101944776), PIK3C2A (101951383).
  1-Phosphatidyl-D-myo-inositol <=> 1-Phosphatidyl-1D-myo-inositol 3-phosphate. 1-Phosphatidyl-1D-myo-inositol 3-phosphate + H2O <=> 1-Phosphatidyl-D-myo-inositol + Orthophosphate (R03363, EC 3.1.3.64, 3.1.3.67). Catalysed by myotubularin: MTM1 (101944474); phosphatidylinositol-3,4,5-trisphosphate 3-phosphatase and dual-specificity protein phosphatase PTEN: PTEN (101934509).
  1-Phosphatidyl-D-myo-inositol <=> 1-Phosphatidyl-1D-myo-inositol 4-phosphate. 1-Phosphatidyl-1D-myo-inositol 4-phosphate + H2O <=> 1-Phosphatidyl-D-myo-inositol + Orthophosphate (R11680, EC 3.1.3.-). Catalysed by phosphatidylinositol 4-phosphatase: SACM1L (101935477); phosphatidylinositol 4-phosphatase: INPP5F (101932015).
  1-Phosphatidyl-1D-myo-inositol 4-phosphate <=> 1-Phosphatidyl-D-myo-inositol 4,5-bisphosphate. 1-Phosphatidyl-D-myo-inositol 4,5-bisphosphate + H2O <=> 1-Phosphatidyl-1D-myo-inositol 4-phosphate + Orthophosphate (R04404, EC 3.1.3.36). Catalysed by inositol polyphosphate 5-phosphatase INPP5B/F: INPP5B (101936637), OCRL (101937608); inositol polyphosphate 5-phosphatase INPP5E: INPP5E (101940841); synaptojanin: SYNJ1 (101945887), SYNJ2 (101946228).
  1-Phosphatidyl-1D-myo-inositol 4-phosphate <=> 1-Phosphatidyl-1D-myo-inositol 3,4-bisphosphate. ATP + 1-Phosphatidyl-1D-myo-inositol 4-phosphate <=> ADP + 1-Phosphatidyl-1D-myo-inositol 3,4-bisphosphate (R05795, EC 2.7.1.154). Catalysed by phosphatidylinositol-4-phosphate 3-kinase: PIK3C2G, PIK3C2B, PIK3C2A.
  1-Phosphatidyl-1D-myo-inositol 3,4-bisphosphate <=> 1-Phosphatidyl-1D-myo-inositol 3-phosphate. 1-Phosphatidyl-1D-myo-inositol 3,4-bisphosphate + H2O <=> 1-Phosphatidyl-1D-myo-inositol 3-phosphate + Orthophosphate (R07299, EC 3.1.3.66). Catalysed by inositol polyphosphate-4-phosphatase: INPP4B, INPP4A.
  (GlcN)1 (Ino-P)1 <=> 6-(alpha-D-glucosaminyl)-1D-myo-inositol. G00144 + H2O <=> 6-(alpha-D-glucosaminyl)-1D-myo-inositol + Phosphatidate (R06623, EC 3.1.4.50). Catalysed by glycosylphosphatidylinositol phospholipase D: GPLD1 (101945760).
  (GlcN)1 (Ino(acyl)-P)1 (Man)3 (EtN)1 (P)1 <=> (GlcN)1 (Ino(acyl)-P)1 (Man)4 (EtN)1 (P)1. Dolichyl phosphate D-mannose + G00149 <=> Dolichyl phosphate + G00140 (R07129, EC 2.4.1.-). Catalysed by GPI mannosyltransferase 4: PIGZ (101938819).
  (GlcN)1 (Ino(acyl)-P)1 (Man)4 (EtN)1 (P)1 <=> (GlcN)1 (Ino(acyl)-P)1 (Man)4 (EtN)2 (P)2. Phosphatidylethanolamine + G00140 <=> 1,2-Diacyl-sn-glycerol + G00141 (R05923, EC 2.7.-.-). Catalysed by GPI ethanolamine phosphate transferase 2/3 subunit F: PIGF; GPI ethanolamine phosphate transferase 3 subunit O: PIGO.
  (GlcN)1 (Ino(acyl)-P)1 (Man)4 (EtN)2 (P)2 <=> (GlcN)1 (Ino(acyl)-P)1 (Man)4 (EtN)3 (P)3. Phosphatidylethanolamine + G00141 <=> 1,2-Diacyl-sn-glycerol + G00151 (R05924, EC 2.7.-.-). Catalysed by GPI ethanolamine phosphate transferase 2/3 subunit F: PIGF; ethanolamine phosphate transferase 2 subunit G: PIGG.
  Menaquinone <=> Menaquinol. Menaquinone + H+ + NADH <=> Menaquinol + NAD+ (R02964, EC 1.6.5.2). Catalysed by NAD(P)H dehydrogenase (quinone): NQO1 (101947903).
  2-Polyprenyl-6-methoxyphenol <=> 2-Polyprenyl-6-methoxy-1,4-benzoquinone. 2-Polyprenyl-6-methoxyphenol + Oxygen <=> 2-Polyprenyl-6-methoxy-1,4-benzoquinone + H2O (R08773, EC 1.14.13.-). Catalysed by 4-hydroxy-3-polyprenylbenzoate 5-hydroxylase / 2-methoxy-6-polyprenylphenol 4-hydroxylase: COQ6.
  2-Polyprenyl-6-methoxy-1,4-benzoquinone <=> 2-Polyprenyl-3-methyl-6-methoxy-1,4-benzoquinone. 2-Polyprenyl-6-methoxy-1,4-benzoquinone + S-Adenosyl-L-methionine <=> 2-Polyprenyl-3-methyl-6-methoxy-1,4-benzoquinone + S-Adenosyl-L-homocysteine (R08774). Catalysed by 2-methoxy-6-polyprenyl-1,4-benzoquinol methylase: COQ5.
  2-Polyprenyl-3-methyl-6-methoxy-1,4-benzoquinone <=> 2-Polyprenyl-3-methyl-5-hydroxy-6-methoxy-1,4-benzoquinone. 2-Polyprenyl-3-methyl-6-methoxy-1,4-benzoquinone + Reduced acceptor + Oxygen <=> 2-Polyprenyl-3-methyl-5-hydroxy-6-methoxy-1,4-benzoquinone + Acceptor + H2O (R08775, EC 1.14.13.-). Catalysed by 3-demethoxyubiquinol 3-hydroxylase: COQ7.
  UDP-glucose <=> D-Glucose 1-phosphate. UDP-glucose + H2O <=> UMP + D-Glucose 1-phosphate (R00287, EC 3.6.1.9). Catalysed by ectonucleotide pyrophosphatase/phosphodiesterase family member 1/3: ENPP1, ENPP3.
  Sucrose <=> D-Glucose + D-Fructose. Sucrose + H2O <=> D-Fructose + D-Glucose (R00801, EC 3.2.1.20). Catalysed by maltase-glucoamylase: SI; lysosomal alpha-glucosidase: 101932947, GAA (101945048); neutral alpha-glucosidase C: GANC (101952105).
  D-Glucose 1-phosphate <=> alpha-D-Glucose 1,6-bisphosphate. 3-Phospho-D-glyceroyl phosphate + D-Glucose 1-phosphate <=> 3-Phospho-D-glycerate + alpha-D-Glucose 1,6-bisphosphate (R01660, EC 2.7.1.106). Catalysed by glucose-1,6-bisphosphate synthase: PGM2L1 (101946651).
  alpha,alpha-Trehalose <=> D-Glucose. alpha,alpha-Trehalose + H2O <=> 2 D-Glucose (R00010, EC 3.2.1.28). Catalysed by alpha,alpha-trehalase: TREH (101933164).
  Cellobiose <=> D-Glucose. Cellobiose + H2O <=> 2 D-Glucose (R00306, EC 3.2.1.21). Catalysed by beta-glucosidase: 101944471; beta-glucosidase: 101946141.
  Cellodextrin <=> Cellobiose. Cellodextrin + (n-2) H2O <=> (n-2) D-Glucose + Cellobiose (R02887, EC 3.2.1.21). Catalysed by beta-glucosidase: 101944471; beta-glucosidase: 101946141.
  beta-D-Glucoside <=> D-Glucose. beta-D-Glucoside + H2O <=> D-Glucose + ROH (R03527, EC 3.2.1.21). Catalysed by beta-glucosidase: 101944471; beta-glucosidase: 101946141.
  UDP-glucuronate <=> D-Glucuronate. UDP-glucuronate + H2O <=> UDP + D-Glucuronate (R08615, EC 2.4.1.17). Catalysed by glucuronosyltransferase: 101936446, 101946980, 112060180.
  D-Glucuronolactone <=> D-Glucarate. D-Glucuronolactone + NAD+ + 2 H2O <=> D-Glucarate + NADH + H+ (R02957, EC 1.2.1.3). Catalysed by aldehyde dehydrogenase (NAD+): ALDH3A2, ALDH16A1, ALDH2; aldehyde dehydrogenase family 9 member A1: ALDH9A1; aldehyde dehydrogenase family 7 member A1: ALDH7A1.
  L-Arabitol <=> L-Arabinose. L-Arabitol + NAD+ <=> L-Arabinose + NADH + H+ (R01758, EC 1.1.1.21). Catalysed by aldehyde reductase: 101941450, 101945074.
  L-Arabitol <=> L-Arabinose. L-Arabitol + NADP+ <=> L-Arabinose + NADPH + H+ (R01759, EC 1.1.1.21). Catalysed by aldehyde reductase: 101941450, 101945074.
  (GlcNAc)3 (Man)3 (Asn)1 <=> (GlcNAc)3 (LFuc)1 (Man)3 (Asn)1. GDP-L-fucose + G00014 <=> GDP + G10770 (R09319, EC 2.4.1.68). Catalysed by glycoprotein 6-alpha-L-fucosyltransferase: FUT8.
  (Gal)1 (GlcNAc)3 (LFuc)1 (Man)3 (Asn)1 <=> (Gal)1 (GlcNAc)2 (LFuc)1 (Man)3 (Asn)1. G13057 + H2O <=> N-Acetyl-D-glucosamine + G13058 (R09323, EC 3.2.1.52). Catalysed by hexosaminidase: 101932119, HEXD (101940540).
  Indole-3-acetaldehyde <=> Indole-3-acetate. Indole-3-acetaldehyde + NAD+ + H2O <=> Indole-3-acetate + NADH + H+ (R02678, EC 1.2.1.3). Catalysed by aldehyde dehydrogenase (NAD+): ALDH3A2, ALDH16A1, ALDH2; aldehyde dehydrogenase family 9 member A1: ALDH9A1; aldehyde dehydrogenase family 7 member A1: ALDH7A1.
  L-Tryptophan <=> Indolepyruvate. L-Tryptophan + H2O + Oxygen <=> Indolepyruvate + Ammonia + Hydrogen peroxide (R00677, EC 1.4.3.2). Catalysed by L-amino-acid oxidase: 101935439, 101941085, 101942263, 101942815, 101943090, 101944444.
  L-Formylkynurenine <=> Formylanthranilate. L-Formylkynurenine + H2O <=> Formylanthranilate + L-Alanine (R03936, EC 3.7.1.3). Catalysed by kynureninase: KYNU.
  Formylanthranilate <=> Anthranilate. Formylanthranilate + H2O <=> Formate + Anthranilate (R00988, EC 3.5.1.9). Catalysed by arylformamidase: AFMID.
  Anthranilate <=> L-Kynurenine. L-Kynurenine + H2O <=> Anthranilate + L-Alanine (R00987, EC 3.7.1.3). Catalysed by kynureninase: KYNU.
  L-Kynurenine <=> 4-(2-Aminophenyl)-2,4-dioxobutanoate. L-Kynurenine + 2-Oxoglutarate <=> 4-(2-Aminophenyl)-2,4-dioxobutanoate + L-Glutamate (R01956, EC 2.6.1.7). Catalysed by kynurenine---oxoglutarate transaminase / cysteine-S-conjugate beta-lyase / glutamine---phenylpyruvate transaminase: KYAT3, KYAT1; kynurenine/2-aminoadipate aminotransferase: 101933473, AADAT.
  3-Hydroxyanthranilate <=> Cinnavalininate. 2 3-Hydroxyanthranilate + 4 Oxygen <=> Cinnavalininate + 2 Superoxide + 2 Hydrogen peroxide + 2 H+ (R02670, EC 1.11.1.6). Catalysed by catalase: CAT.
  Nicotinate D-ribonucleotide <=> Nicotinate. Nicotinate D-ribonucleotide + Diphosphate + ADP + Orthophosphate <=> Nicotinate + 5-Phospho-alpha-D-ribose 1-diphosphate + ATP + H2O + H+ (R01724, EC 6.3.4.21). Catalysed by nicotinate phosphoribosyltransferase: NAPRT (101931659).
  Nicotinamide <=> 1-Methylnicotinamide. S-Adenosyl-L-methionine + Nicotinamide + H+ <=> S-Adenosyl-L-homocysteine + 1-Methylnicotinamide (R01269, EC 2.1.1.1). Catalysed by nicotinamide N-methyltransferase: 101936796, 101938004, 101938274, 101943202, 101943292, 101952940, 103307225.
  1-Methylnicotinamide <=> N1-Methyl-4-pyridone-5-carboxamide. 1-Methylnicotinamide + Oxygen + H2O <=> N1-Methyl-4-pyridone-5-carboxamide + Hydrogen peroxide + H+ (R04085, EC 1.2.3.1). Catalysed by aldehyde oxidase: 101949109, AOX1.

Name of this pathway: Metabolic pathways - Chrysemys picta (western painted turtle)
KEGG pathway cpic01100
